Arginine and proline metabolism in Cellulosimicrobium cellulans PSBB019
Subsystem of EMBL GEMs Cellulosimicrobium cellulans PSBB019, a genome-scale metabolic model of Cellulosimicrobium cellulans PSBB019. It holds 30 reactions and 26 genes.
The model file names no subsystems; reactions are grouped by the subsystem or pathway that their identifiers have in BiGG, VMH, KEGG or MetaCyc, so a group may be only a fragment of its pathway.

reaction | equation | compartment | EC | gene rule | PMID
Acetylornithine deacetylase | N2-Acetyl-L-ornithine + H2O → Acetate + Ornithine | cytosol | 3.5.1.16 | WP_087471392.1 | -
Ornithine carbamoyltransferase | Carbamoyl phosphate + Ornithine ⇌ L-Citrulline + H+ + Phosphate | cytosol | 2.1.3.3 | WP_087471853.1 | -
Argininosuccinate synthase | L-Aspartate + ATP + L-Citrulline → AMP + N(omega)-(L-Arginino)succinate + H+ + Diphosphate | cytosol | 6.3.4.5 | WP_087471855.1 or WP_087472075.1 | -
Argininosuccinate lyase | N(omega)-(L-Arginino)succinate ⇌ L-Arginine + Fumarate | cytosol | 4.3.2.1 | WP_087472075.1 or WP_087472921.1 | -
Arginine decarboxylase | L-Arginine + H+ → Agmatine + CO2 | cytosol | 4.1.1.19 | - | -
Ornithine cyclodeaminase | Ornithine → Ammonium + L-Proline | cytosol | 4.3.1.12 | WP_087471157.1 | -
Proline dehydrogenase | Flavin adenine dinucleotide oxidized + L-Proline → 1-Pyrroline-5-carboxylate + Flavin adenine dinucleotide reduced + H+ | cytosol | 1.5.99.8 | WP_087469625.1 | -
1-pyrroline-5-carboxylate dehydrogenase | 1-Pyrroline-5-carboxylate + 2 H2O + Nicotinamide adenine dinucleotide → L-Glutamate + H+ + Nicotinamide adenine dinucleotide - reduced | cytosol | 1.5.1.12 | WP_087469625.1 | -
N-acetylglutamate synthase | Acetyl-CoA + L-Glutamate → N-Acetyl-L-glutamate + Coenzyme A + H+ | cytosol | 2.3.1.1 | WP_087471200.1 or WP_087471851.1 | -
Acetylglutamate kinase | N-Acetyl-L-glutamate + ATP → N-Acetyl-L-glutamyl 5-phosphate + ADP | cytosol | 2.7.2.8 | WP_087471852.1 | -
N-acetyl-g-glutamyl-phosphate reductase | N-Acetyl-L-glutamate 5-semialdehyde + Nicotinamide adenine dinucleotide phosphate + Phosphate ⇌ N-Acetyl-L-glutamyl 5-phosphate + H+ + Nicotinamide adenine dinucleotide phosphate - reduced | cytosol | 1.2.1.38 | WP_087471850.1 | -
Acetylornithine transaminase | N2-Acetyl-L-ornithine + 2-Oxoglutarate ⇌ N-Acetyl-L-glutamate 5-semialdehyde + L-Glutamate | cytosol | 2.6.1.11 | WP_087472920.1 | -
N-acetylornithine deacetylase | N-Acetyl-L-glutamate 5-semialdehyde + H2O → Acetate + L-Glutamate 5-semialdehyde | cytosol | - | WP_087471392.1 | -
L-glutamate 5-semialdehyde dehydratase (spontaneous) | L-Glutamate 5-semialdehyde → 1-Pyrroline-5-carboxylate + H+ + H2O | cytosol | - | none (spontaneous) | -
Pyrroline-5-carboxylate reductase | 1-Pyrroline-5-carboxylate + 2 H+ + Nicotinamide adenine dinucleotide phosphate - reduced → Nicotinamide adenine dinucleotide phosphate + L-Proline | cytosol | 1.5.1.2 | WP_087471215.1 | -
Pyrroline-5-carboxylate reductase(nadh) | 1-Pyrroline-5-carboxylate + 2 H+ + Nicotinamide adenine dinucleotide - reduced → Nicotinamide adenine dinucleotide + L-Proline | cytosol | 1.5.99.8 | WP_087471215.1 | -
Glutamate 5-kinase | ATP + L-Glutamate → ADP + L-Glutamate 5-phosphate | cytosol | 2.7.2.11 | WP_087472429.1 | -
Glutamate-5-semialdehyde dehydrogenase | L-Glutamate 5-phosphate + H+ + Nicotinamide adenine dinucleotide phosphate - reduced → L-Glutamate 5-semialdehyde + Nicotinamide adenine dinucleotide phosphate + Phosphate | cytosol | 1.2.1.41 | WP_087469347.1 | -
Glutamate 5 semialdehyde dehydrogenase | L-Glutamate 5-phosphate + H+ + Nicotinamide adenine dinucleotide - reduced → L-Glutamate 5-semialdehyde + Nicotinamide adenine dinucleotide + Phosphate | cytosol | 1.2.1.41 | WP_087469347.1 | -
Ornithine transaminase | 2-Oxoglutarate + Ornithine → L-Glutamate + L-Glutamate 5-semialdehyde | cytosol | 2.6.1.13 | WP_087469783.1 | -
Adenosylmethionine decarboxylase | S-Adenosyl-L-methionine + H+ → S-Adenosylmethioninamine + CO2 | cytosol | 4.1.1.50 | WP_087470637.1 | -
Spermidine synthase | S-Adenosylmethioninamine + Putrescine → 5-Methylthioadenosine + H+ + Spermidine | cytosol | 2.5.1.16 | WP_087472678.1 | -
Methylthioadenosine nucleosidase | 5-Methylthioadenosine + H2O → 5-Methylthio-D-ribose + Adenine | cytosol | 3.2.2.9 | - | -
Aminopeptidase (pro-gly) | H2O + L-Prolinylglycine → Glycine + L-Proline | cytosol | - | WP_087472334.1 | -
Carbamoyl-phosphate synthase (glutamine-hydrolysing) | 2 ATP + L-Glutamine + H2O + Bicarbonate → 2 ADP + Carbamoyl phosphate + L-Glutamate + 2 H+ + Phosphate | cytosol | 6.3.5.5 | WP_087472021.1 or WP_087472949.1 | -
Putrescine Transaminase | 2-Oxoglutarate + Putrescine → 4-Aminobutanal + L-Glutamate | cytosol | 2.6.1.82 | - | -
Aminobutyraldehyde dehydrogenase | 4-Aminobutanal + H2O + Nicotinamide adenine dinucleotide → 4-Aminobutanoate + 2 H+ + Nicotinamide adenine dinucleotide - reduced | cytosol | 1.2.1.3 | WP_087471566.1 | -
4-aminobutyrate transaminase | 4-Aminobutanoate + 2-Oxoglutarate → L-Glutamate + Succinic semialdehyde | cytosol | 2.6.1.19 | WP_087471574.1 | -
Succinate-semialdehyde dehydrogenase (NAD) | H2O + Nicotinamide adenine dinucleotide + Succinic semialdehyde → 2 H+ + Nicotinamide adenine dinucleotide - reduced + Succinate | cytosol | 1.2.1.24 | WP_087469437.1 or WP_087471767.1 | -
Succinate-semialdehyde dehydrogenase (NADP) | H2O + Nicotinamide adenine dinucleotide phosphate + Succinic semialdehyde → 2 H+ + Nicotinamide adenine dinucleotide phosphate - reduced + Succinate | cytosol | 1.2.1.79 | WP_087471355.1 or WP_087471767.1 | -